phospholipid biosynthesis CL(16:1(9Z)/17:0cycw7c/18:1(9Z)/17:0cycw7c) (PW001567)

Organism: Escherichia coli K-12 MG1655
Source: ECMDB

Reactions of these enzymes among the pathway's metabolites:
1. Dihydroxyacetone phosphate + Hydrogen Ion + NADPH => NADP + Glycerol 3-phosphate; enzyme: Glycerol-3-phosphate dehydrogenase [NAD(P)+] (gpsA)
2. DG(19:1(9Z)/18:1(9Z)/0:0) + Hydrogen Ion + Cytidine triphosphate => Pyrophosphate + CDP-DG(19:1(9Z)/18:1(9Z)); enzyme: Phosphatidate cytidylyltransferase (cdsA)
3. CDP-DG(19:1(9Z)/18:1(9Z)) + Glycerol 3-phosphate => Hydrogen Ion + Cytidine monophosphate + PGP(18:1(9Z)/18:1(9Z)); enzyme: CDP-diacylglycerol--glycerol-3-phosphate 3-phosphatidyltransferase (pgsA)
4. PGP(18:0/18:0) + Water => PG(16:1(9Z)/18:1(9Z)) + Phosphate; enzyme: Phosphatidylglycerophosphatase A (pgpA), Phosphatidylglycerophosphatase B (pgpB)

Proteins:
1-acyl-sn-glycerol-3-phosphate acyltransferase (plsC, b3018, P26647); Acyl carrier protein (acpP, b1094, P0A6A8); CDP-diacylglycerol--glycerol-3-phosphate 3-phosphatidyltransferase (pgsA, b1912, P0ABF8); CDP-diacylglycerol--serine O-phosphatidyltransferase (pssA, b2585, P23830); Cardiolipin synthase C (clsC, b1046, P75919); Glycerol-3-phosphate acyltransferase (plsB, b4041, P0A7A7); Glycerol-3-phosphate dehydrogenase [NAD(P)+] (gpsA, b3608, P0A6S7); Phosphatidate cytidylyltransferase (cdsA, b0175, P0ABG1); Phosphatidylglycerophosphatase A (pgpA, b0418, P18200); Phosphatidylglycerophosphatase B (pgpB, b1278, P0A924); Phosphatidylserine decarboxylase proenzyme (psd, b4160, P0A8K1)

Metabolites:
CDP-DG(19:1(9Z)/18:1(9Z)); CL(16:1(9Z)/17:0cycw7c/18:1(9Z)/17:0cycw7c); Carbon dioxide; Coenzyme A; Cytidine monophosphate; Cytidine triphosphate; DG(19:1(9Z)/18:1(9Z)/0:0); Dihydroxyacetone phosphate; Ethanolamine; Glycerol 3-phosphate; Hydrogen ion; L-Serine; LPA(18:1(9Z)/0:0); NADP; NADPH; Octadecenoyl-CoA (N-C18:1CoA); PE(17:0cycw7c/17:0cycw7c); PG(16:1(9Z)/18:1(9Z)); PGP(18:0/18:0); PGP(18:1(9Z)/18:1(9Z)); PS(17:0/17:0); PS(19:iso/18:1(9Z)); Phosphate; Pyrophosphate; Stearoyl-CoA; Water